Lactobacillus sakei subsp. sakei 23K (Tjmoutinho/Lactobacillus): Cysteine and methionine metabolism
Organism: Latilactobacillus sakei subsp. sakei 23K
5 reactions and 6 genes.
The model file names no subsystems; reactions are grouped by the subsystem or pathway that their identifiers have in BiGG, VMH, KEGG or MetaCyc, so a group may be only a fragment of its pathway.

reaction | equation | compartment | EC | gene rule | PMID
rxn01021_c: Methylthioadenosine methylthioribohydrolase | H2O + 5-Methylthioadenosine <=> Adenine + 5-Methylthio-D-ribose | cytosol | 3.2.2.16, 3.2.2.9 | 314315_._12_._peg_._753 and 314315_._12_._peg_._753 | -
rxn00143_c: S-Adenosyl-L-homocysteine homocysteinylribohydrolase | H2O + S-Adenosyl-homocysteine <=> Adenine + S-Ribosylhomocysteine | cytosol | 3.2.2.9 | 314315_._12_._peg_._753 and 314315_._12_._peg_._753 | -
rxn00126_c: ATP:L-methionine S-adenosyltransferase | H2O + ATP + L-Methionine => Phosphate + PPi + S-Adenosyl-L-methionine + H+ | cytosol | 2.5.1.6 | 314315_._12_._peg_._459 | -
rxn02228_c: 3-Mercaptolactate:NAD+ oxidoreductase | NAD + 3-Mercaptolactate <=> NADH + H+ + Mercaptopyruvate | cytosol | 1.1.1.27 | 314315_._12_._peg_._1573 or 314315_._12_._peg_._436 | -
rxn00141_c: S-Adenosyl-L-homocysteine hydrolase | H2O + S-Adenosyl-homocysteine <=> Homocysteine + Adenosine | cytosol | 3.3.1.1 | 314315_._12_._peg_._175 or 314315_._12_._peg_._1810 | -